One subsystem of RBA model of TFA model of The Consensus Genome-Scale Metabolic Model of Yeast (SchubertP/DeleteriousGenes), a genome-scale metabolic model of Saccharomyces cerevisiae S288C: 17 reactions and 9 genes.

- 4-(phosphonooxy)-L-threonine + H2O => 4-hydroxy-L-threonine + phosphate + flux forward coupling for R_4HTHRS + fwd efficiency 4HTHRS_enzyme in the cytoplasm. 4-hydroxy-L-threonine synthase (EC 4.2.3.1), encoded by THR4. PMID 8082795. KEGG R05086; MetaNetX MNXR95024.
- H2O + pyridoxamine 5'-phosphate => phosphate + pyridoxamine + flux forward coupling for R_HYPOE in the cytoplasm. pyridoxamine phosphatase (EC 3.1.3.74), no gene assigned. KEGG R02494; MetaNetX MNXR100763.
- ATP + pyridoxamine => ADP + H+ + pyridoxamine 5'-phosphate + flux forward coupling for R_PYDAMK + fwd efficiency PYDAMK_enzyme in the cytoplasm. pyridoxamine kinase (EC 2.7.1.35), encoded by BUD17. KEGG R02493; MetaNetX MNXR103357.
- H2O + oxygen + pyridoxamine 5'-phosphate => ammonium + hydrogen peroxide + pyridoxal 5'-phosphate + flux forward coupling for R_PYAM5PO + fwd efficiency PYAM5PO_enzyme in the cytoplasm. pyridoxamine 5'-phosphate oxidase (EC 1.4.3.5), encoded by PDX3. KEGG R00277; MetaNetX MNXR103355.
- glyceraldehyde 3-phosphate + L-glutamine + aldehydo-D-ribose 5-phosphate + rev efficiency r_4211_iso1_enzyme <=> H+ + 3 H2O + L-glutamate + phosphate + pyridoxal 5'-phosphate + fwd efficiency r_4211_iso1_enzyme in the cytoplasm. D-ribose 5-phosphate,D-glyceraldehyde 3-phosphate pyridoxal 5-phosphate-lyase (glutamine-hydrolyzing) (iso1) (EC 3.5.1.2, 4.3.3.6), encoded by SNO3. KEGG R10089; MetaNetX MNXR140225.
- glyceraldehyde 3-phosphate + L-glutamine + aldehydo-D-ribose 5-phosphate + rev efficiency r_4211_iso2_enzyme <=> H+ + 3 H2O + L-glutamate + phosphate + pyridoxal 5'-phosphate + fwd efficiency r_4211_iso2_enzyme in the cytoplasm. D-ribose 5-phosphate,D-glyceraldehyde 3-phosphate pyridoxal 5-phosphate-lyase (glutamine-hydrolyzing) (iso2) (EC 3.5.1.2, 4.3.3.6), encoded by SNO2. KEGG R10089; MetaNetX MNXR140225.
- H+ + 3 H2O + L-glutamate + phosphate + pyridoxal 5'-phosphate => D-ribulose 5-phosphate + glyceraldehyde 3-phosphate + L-glutamine + flux reverse coupling for R_PYDXS + rev efficiency PYDXS_iso1_enzyme in the cytoplasm. D-ribulose 5-phosphate,D-glyceraldehyde 3-phosphate pyridoxal 5-phosphate-lyase (rev) (iso1) (EC 3.5.1.2, 4.3.3.6), encoded by SNZ3 and SNO3. KEGG R07456; MetaNetX MNXR103369. Closed in the default model.
- D-ribulose 5-phosphate + glyceraldehyde 3-phosphate + L-glutamine => H+ + 3 H2O + L-glutamate + phosphate + pyridoxal 5'-phosphate + flux forward coupling for R_PYDXS + fwd efficiency PYDXS_iso1_enzyme in the cytoplasm. D-ribulose 5-phosphate,D-glyceraldehyde 3-phosphate pyridoxal 5-phosphate-lyase (iso1) (EC 3.5.1.2, 4.3.3.6), encoded by SNZ3 and SNO3. KEGG R07456; MetaNetX MNXR103369.
- H+ + 3 H2O + L-glutamate + phosphate + pyridoxal 5'-phosphate => D-ribulose 5-phosphate + glyceraldehyde 3-phosphate + L-glutamine + flux reverse coupling for R_PYDXS + rev efficiency PYDXS_iso2_enzyme in the cytoplasm. D-ribulose 5-phosphate,D-glyceraldehyde 3-phosphate pyridoxal 5-phosphate-lyase (rev) (iso2) (EC 3.5.1.2, 4.3.3.6), encoded by SNZ2 and SNO2. KEGG R07456; MetaNetX MNXR103369. Closed in the default model.
- D-ribulose 5-phosphate + glyceraldehyde 3-phosphate + L-glutamine => H+ + 3 H2O + L-glutamate + phosphate + pyridoxal 5'-phosphate + flux forward coupling for R_PYDXS + fwd efficiency PYDXS_iso2_enzyme in the cytoplasm. D-ribulose 5-phosphate,D-glyceraldehyde 3-phosphate pyridoxal 5-phosphate-lyase (iso2) (EC 3.5.1.2, 4.3.3.6), encoded by SNZ2 and SNO2. KEGG R07456; MetaNetX MNXR103369.
- oxygen + pyridoxine 5'-phosphate => hydrogen peroxide + pyridoxal 5'-phosphate + flux forward coupling for R_PDX5POi + fwd efficiency PDX5POi_enzyme in the cytoplasm. pyridoxine 5'-phosphate oxidase (EC 1.4.3.5), encoded by PDX3. KEGG R00278; MetaNetX MNXR102438.
- ATP + pyridoxal => ADP + H+ + pyridoxal 5'-phosphate + flux forward coupling for R_PYDXK + fwd efficiency PYDXK_enzyme in the cytoplasm. pyridoxal kinase (EC 2.7.1.35), encoded by BUD17. KEGG R00174; MetaNetX MNXR103361.
- ATP + pyridoxine => ADP + H+ + pyridoxine 5'-phosphate + flux forward coupling for R_PYDXNK + fwd efficiency PYDXNK_enzyme in the cytoplasm. pyridoxine kinase (EC 2.7.1.35), encoded by BUD16. KEGG R01909; MetaNetX MNXR103362.
- oxygen + pyridoxine => hydrogen peroxide + pyridoxal + flux forward coupling for R_PYDXNO + fwd efficiency PYDXNO_enzyme in the cytoplasm. pyridoxine oxidase (EC 1.4.3.5), encoded by PDX3. KEGG R01711; MetaNetX MNXR103363.
- ammonium + 2 H2O + 0.5 oxygen + pyridoxal => 2 hydrogen peroxide + pyridoxamine + flux forward coupling for R_PYDXO + fwd efficiency PYDXO_enzyme in the cytoplasm. pyridoxal oxidase (EC 1.4.3.5), encoded by PDX3. MetaNetX MNXR103365.
- H+ + NADPH + pyridoxal => NADP(+) + pyridoxine + flux reverse coupling for R_PYDXOR + rev efficiency PYDXOR_enzyme in the cytoplasm. Pyridoxine:NADP+ 4-oxidoreductase (rev) (EC 1.1.1.65), encoded by YPR127W. KEGG R01708; MetaNetX MNXR103366.
- NADP(+) + pyridoxine => H+ + NADPH + pyridoxal + flux forward coupling for R_PYDXOR + fwd efficiency PYDXOR_enzyme in the cytoplasm. Pyridoxine:NADP+ 4-oxidoreductase (EC 1.1.1.65), encoded by YPR127W. KEGG R01708; MetaNetX MNXR103366.

Genes: THR4, PDX3, BUD17, BUD16, YPR127W, SNZ3, SNO3, SNZ2, SNO2

Subsystem: Vitamin b6 metabolism